1441379.3 (emmamglass/PATHGENN): Drug metabolism - other enzymes
Organism: Mycoplasmoides pneumoniae M29
8 reactions and 5 genes.
The model file names no subsystems; reactions are grouped by the subsystem or pathway that their identifiers have in BiGG, VMH, KEGG or MetaCyc, so a group may be only a fragment of its pathway.
Gene identifiers with a prefix, such as mpn:MPN065, appear to be sequence matches in KEGG and can belong to other species.

- 5'-Deoxy-5-fluorocytidine + H2O + H+ <=> Doxifluridine + NH3 in the cytosol. 5'-deoxy-5-fluorocytidine aminohydrolase (EC 3.5.4.5), encoded by mpn:MPN065.
- 6-Methylmercaptopurine + PRPP <=> 6-Methylthioinosine-5'-monophosphate + PPi + H+ in the cytosol. 6-Methylthiopurine 5'-Monophosphate Ribonucleotide:Diphosphate Phospho-D-Ribosyltransferase (EC 2.4.2.8), encoded by mpn:MPN672.
- Mercaptopurine + PRPP <=> 6-Thioinosine 5'-monophosphate + PPi + H+ in the cytosol. 6-Thioinosine 5'-Monophosphate:Diphosphate Phospho-D-Ribosyltransferase (EC 2.4.2.8), encoded by mpn:MPN672.
- Thioguanine + PRPP <=> 6-Thioguanosine monophosphate + PPi + H+ in the cytosol. 6-Thioguanosine Monophosphate:Diphosphate Phospho-D-Ribosyltransferase (EC 2.4.2.8), encoded by mpn:MPN672.
- 5-Fluorouridine + ATP <=> 5-Fluorouridine monophosphate + ADP + H+ in the cytosol. ATP:5-fluorouridine 5'-phosphotransferase (EC 2.7.1.48), encoded by mpn:MPN561.
- 5-FU + 5-Deoxyribose-1-phosphate => Phosphate + Doxifluridine in the cytosol. 5'-deoxy-5-fluorouridine:phosphate deoxy-alpha-D-ribosyltransferase (EC 2.4.2.4), encoded by mpn:MPN064.
- deoxyribose-1-phosphate + 5-FU => Floxuridine + Phosphate in the cytosol. 5-fluorodeoxyuridine:phosphate deoxy-alpha-D-ribosyltransferase (EC 2.4.2.4), encoded by mpn:MPN064.
- Floxuridine + ATP <=> 5-Fluorodeoxyuridine monophosphate + ADP + H+ in the cytosol. ATP:5-fluorodeoxyuridine 5'-phosphotransferase (EC 2.7.1.21), encoded by mpm:MPNA0440.